SQUALENE AND CHOLESTEROL SYNTHESIS in an organism or community that the file does not name
Subsystem of reduced_model_S5 (LewisLabUCSD/iCHO3K), a genome-scale metabolic model of an organism or community that the file does not name. It holds 6 reactions and 7 genes.

- H+ + NADPH + desmosterol; 3beta-cholesta-5,24-dien-3-ol -> NADP+ + chsterol c in the endoplasmic reticulum. Desmosterol Reductase, encoded by Dhcr24.
- 2 H+ + 2 NADPH + hydroxymethylglutaryl coa c27h39n7o20p3s <-> 2 NADP+ + CoA + (r)-mevalonate; 3,5-dihydroxy-3-methylvaleric acid in the cytosol. Hydroxymethylglutaryl CoA reductase (ir) in cytosol, encoded by Hmgcr.
- atp c10h12n5o13p3 + (r)-mevalonate; 3,5-dihydroxy-3-methylvaleric acid -> H+ + adp c10h12n5o10p2 + r 5 phosphomevalonate c6h10o7p in the cytosol. mevalonate kinase (atp) cytosol, encoded by Mvk.
- atp c10h12n5o13p3 + r 5 phosphomevalonate c6h10o7p -> adp c10h12n5o10p2 + r 5 diphosphomevalonate c6h10o10p2 in the cytosol. phosphomevalonate kinase, cytosol, encoded by Pmvk.
- atp c10h12n5o13p3 + r 5 diphosphomevalonate c6h10o10p2 -> co2 + phosphate + adp c10h12n5o10p2 + isopentenyl diphosphate in the cytosol. diphosphomevalonate decarboxylase, cytosol, encoded by Mvd.
- isopentenyl diphosphate <-> dimethylallyl diphosphate in the cytosol. isopentenyl-diphosphate D-isomerase (EC 5.3.3.2), encoded by Idi2 or Idi1.

Genes: Mvd, Dhcr24, Hmgcr, Idi2, Idi1, Mvk, Pmvk